# Fatty acid metabolism - Microbacterium sp. HA-8
KEGG pathway mici01212
Organism: Microbacterium sp. HA-8 (Prokaryotes > Bacteria > Actinomycetota > Microbacterium)
Genes are placed on KEGG's reference pathway by orthology. The organism may not use every step.
Class: Pathway map

## beta-Oxidation (module M00087, partly present)
1. Palmitoyl-CoA => trans-Hexadec-2-enoyl-CoA. Palmitoyl-CoA + FAD <=> trans-Hexadec-2-enoyl-CoA + FADH2 (R01279, EC 1.3.3.6, 1.3.8.8). Catalysed by acyl-CoA oxidase: AB2L57_00815; long-chain-acyl-CoA dehydrogenase: AB2L57_00760.
2. trans-Hexadec-2-enoyl-CoA <=> (S)-3-Hydroxyhexadecanoyl-CoA. (S)-3-Hydroxyhexadecanoyl-CoA <=> trans-Hexadec-2-enoyl-CoA + H2O (R04738, EC 4.2.1.17). Catalysed by enoyl-CoA hydratase: AB2L57_16175.
3. (S)-3-Hydroxyhexadecanoyl-CoA <=> 3-Oxopalmitoyl-CoA. Reaction R04737. No gene is listed for this step.
4. 3-Oxopalmitoyl-CoA <=> Tetradecanoyl-CoA + Acetyl-CoA. Tetradecanoyl-CoA + Acetyl-CoA <=> CoA + 3-Oxopalmitoyl-CoA (R03991, EC 2.3.1.16). Catalysed by acetyl-CoA acyltransferase: AB2L57_12015, AB2L57_16195.
5. Tetradecanoyl-CoA => trans-Tetradec-2-enoyl-CoA. Tetradecanoyl-CoA + FAD <=> trans-Tetradec-2-enoyl-CoA + FADH2 (R03990, EC 1.3.3.6, 1.3.8.8). Catalysed by acyl-CoA oxidase: AB2L57_00815; long-chain-acyl-CoA dehydrogenase: AB2L57_00760.
6. trans-Tetradec-2-enoyl-CoA <=> (S)-3-Hydroxytetradecanoyl-CoA. (S)-3-Hydroxytetradecanoyl-CoA <=> trans-Tetradec-2-enoyl-CoA + H2O (R04740, EC 4.2.1.17). Catalysed by enoyl-CoA hydratase: AB2L57_16175.
7. (S)-3-Hydroxytetradecanoyl-CoA <=> 3-Oxotetradecanoyl-CoA. Reaction R04739. No gene is listed for this step.
8. 3-Oxotetradecanoyl-CoA <=> Lauroyl-CoA + Acetyl-CoA. Lauroyl-CoA + Acetyl-CoA <=> CoA + 3-Oxotetradecanoyl-CoA (R03858, EC 2.3.1.16). Catalysed by acetyl-CoA acyltransferase: AB2L57_12015, AB2L57_16195.
9. Lauroyl-CoA => 2-trans-Dodecenoyl-CoA. Lauroyl-CoA + FAD <=> 2-trans-Dodecenoyl-CoA + FADH2 (R03857, EC 1.3.3.6, 1.3.8.8). Catalysed by acyl-CoA oxidase: AB2L57_00815; long-chain-acyl-CoA dehydrogenase: AB2L57_00760.
10. 2-trans-Dodecenoyl-CoA <=> (S)-3-Hydroxydodecanoyl-CoA. (S)-3-Hydroxydodecanoyl-CoA <=> 2-trans-Dodecenoyl-CoA + H2O (R04170, EC 4.2.1.17). Catalysed by enoyl-CoA hydratase: AB2L57_16175.
11. (S)-3-Hydroxydodecanoyl-CoA <=> 3-Oxododecanoyl-CoA. Reaction R04741. No gene is listed for this step.
12. 3-Oxododecanoyl-CoA <=> Decanoyl-CoA + Acetyl-CoA. Decanoyl-CoA + Acetyl-CoA <=> CoA + 3-Oxododecanoyl-CoA (R04742, EC 2.3.1.16). Catalysed by acetyl-CoA acyltransferase: AB2L57_12015, AB2L57_16195.
13. Decanoyl-CoA => trans-Dec-2-enoyl-CoA. Decanoyl-CoA + FAD <=> trans-Dec-2-enoyl-CoA + FADH2 (R04754, EC 1.3.3.6, 1.3.8.8). Catalysed by acyl-CoA oxidase: AB2L57_00815; long-chain-acyl-CoA dehydrogenase: AB2L57_00760.
14. trans-Dec-2-enoyl-CoA <=> (S)-Hydroxydecanoyl-CoA. (S)-Hydroxydecanoyl-CoA <=> trans-Dec-2-enoyl-CoA + H2O (R04744, EC 4.2.1.17). Catalysed by enoyl-CoA hydratase: AB2L57_16175.
15. (S)-Hydroxydecanoyl-CoA <=> 3-Oxodecanoyl-CoA. Reaction R04743. No gene is listed for this step.
16. 3-Oxodecanoyl-CoA <=> Octanoyl-CoA + Acetyl-CoA. Octanoyl-CoA + Acetyl-CoA <=> CoA + 3-Oxodecanoyl-CoA (R03778, EC 2.3.1.16). Catalysed by acetyl-CoA acyltransferase: AB2L57_12015, AB2L57_16195.
17. Octanoyl-CoA => trans-Oct-2-enoyl-CoA. Octanoyl-CoA + FAD <=> trans-Oct-2-enoyl-CoA + FADH2 (R03777, EC 1.3.3.6, 1.3.8.8). Catalysed by acyl-CoA oxidase: AB2L57_00815; long-chain-acyl-CoA dehydrogenase: AB2L57_00760.
18. trans-Oct-2-enoyl-CoA <=> (S)-3-Hydroxyoctanoyl-CoA. (S)-3-Hydroxyoctanoyl-CoA <=> trans-Oct-2-enoyl-CoA + H2O (R04746, EC 4.2.1.17). Catalysed by enoyl-CoA hydratase: AB2L57_16175.
19. (S)-3-Hydroxyoctanoyl-CoA <=> 3-Oxooctanoyl-CoA. Reaction R04745. No gene is listed for this step.
20. 3-Oxooctanoyl-CoA <=> Hexanoyl-CoA + Acetyl-CoA. Hexanoyl-CoA + Acetyl-CoA <=> CoA + 3-Oxooctanoyl-CoA (R04747, EC 2.3.1.16). Catalysed by acetyl-CoA acyltransferase: AB2L57_12015, AB2L57_16195.
21. Hexanoyl-CoA => trans-Hex-2-enoyl-CoA. Hexanoyl-CoA + FAD <=> trans-Hex-2-enoyl-CoA + FADH2 (R04751, EC 1.3.3.6, 1.3.8.8). Catalysed by acyl-CoA oxidase: AB2L57_00815; long-chain-acyl-CoA dehydrogenase: AB2L57_00760.
22. trans-Hex-2-enoyl-CoA <=> (S)-Hydroxyhexanoyl-CoA. (S)-Hydroxyhexanoyl-CoA <=> trans-Hex-2-enoyl-CoA + H2O (R04749, EC 4.2.1.17). Catalysed by enoyl-CoA hydratase: AB2L57_16175.
23. (S)-Hydroxyhexanoyl-CoA <=> 3-Oxohexanoyl-CoA. Reaction R04748. No gene is listed for this step.
24. 3-Oxohexanoyl-CoA <=> Butanoyl-CoA + Acetyl-CoA. Acetyl-CoA + Butanoyl-CoA <=> CoA + 3-Oxohexanoyl-CoA (R01177, EC 2.3.1.16, 2.3.1.9). Catalysed by acetyl-CoA C-acetyltransferase: AB2L57_09720; acetyl-CoA acyltransferase: AB2L57_12015, AB2L57_16195.
25. Butanoyl-CoA <=> Crotonoyl-CoA. Butanoyl-CoA + FAD <=> FADH2 + Crotonoyl-CoA (R01175, EC 1.3.3.6). Catalysed by acyl-CoA oxidase: AB2L57_00815.
26. Crotonoyl-CoA <=> (S)-3-Hydroxybutanoyl-CoA. (S)-3-Hydroxybutanoyl-CoA <=> Crotonoyl-CoA + H2O (R03026, EC 4.2.1.17). Catalysed by enoyl-CoA hydratase: AB2L57_16175.
27. (S)-3-Hydroxybutanoyl-CoA <=> Acetoacetyl-CoA. Reaction R01975. No gene is listed for this step.
28. Acetoacetyl-CoA <=> Acetyl-CoA. 2 Acetyl-CoA <=> CoA + Acetoacetyl-CoA (R00238, EC 2.3.1.16, 2.3.1.9). Catalysed by acetyl-CoA C-acetyltransferase: AB2L57_09720; acetyl-CoA acyltransferase: AB2L57_12015, AB2L57_16195.

## Fatty acid biosynthesis, initiation (module M00082, partly present)
1. Acetyl-CoA => Malonyl-CoA. ATP + Acetyl-CoA + HCO3- <=> ADP + Orthophosphate + Malonyl-CoA (R00742, EC 6.4.1.2). Catalysed by acetyl-CoA/propionyl-CoA/long-chain acyl-CoA carboxylase, biotin carboxylase, biotin carboxyl carrier protein: AB2L57_13565.
2. Malonyl-CoA => Malonyl-[acyl-carrier protein]. Malonyl-CoA + Acyl-carrier protein <=> CoA + Malonyl-[acyl-carrier protein] (R01626, EC 2.3.1.39). Catalysed by [acyl-carrier-protein] S-malonyltransferase: AB2L57_12235.
3. From the substrate of step 1: Acetyl-CoA => Acetyl-[acyl-carrier protein]. Reaction R01624. No gene is listed for this step.
4. Acetyl-[acyl-carrier protein] + Malonyl-[acyl-carrier protein] => Acetoacetyl-[acp]. Acetyl-[acyl-carrier protein] + Malonyl-[acyl-carrier protein] <=> Acetoacetyl-[acp] + CO2 + Acyl-carrier protein (R04355, EC 2.3.1.179). Catalysed by 3-oxoacyl-[acyl-carrier-protein] synthase II: AB2L57_12250.
- Alternative to steps 3-4: Acetyl-CoA + Malonyl-[acyl-carrier protein] => Acetoacetyl-[acp]. Acetyl-CoA + Malonyl-[acyl-carrier protein] <=> Acetoacetyl-[acp] + CoA + CO2 (R10707, EC 2.3.1.180). Catalysed by 3-oxoacyl-[acyl-carrier-protein] synthase III: AB2L57_12240.

## Further reactions
- Acetoacetyl-[acp] => (3R)-3-Hydroxybutanoyl-[acyl-carrier protein]. (3R)-3-Hydroxybutanoyl-[acyl-carrier protein] + NADP+ <=> Acetoacetyl-[acp] + NADPH + H+ (R04533, EC 1.1.1.100). Catalysed by 3-oxoacyl-[acyl-carrier protein] reductase: AB2L57_08905, AB2L57_13110.
- Butyryl-[acp] + Malonyl-[acyl-carrier protein] => 3-Oxohexanoyl-[acp]. Butyryl-[acp] + Malonyl-[acyl-carrier protein] <=> 3-Oxohexanoyl-[acp] + CO2 + Acyl-carrier protein (R04952, EC 2.3.1.179). Catalysed by 3-oxoacyl-[acyl-carrier-protein] synthase II: AB2L57_12250.
- 3-Oxohexanoyl-[acp] => (3R)-3-Hydroxyhexanoyl-[acyl-carrier protein]. (3R)-3-Hydroxyhexanoyl-[acyl-carrier protein] + NADP+ <=> 3-Oxohexanoyl-[acp] + NADPH + H+ (R04953, EC 1.1.1.100). Catalysed by 3-oxoacyl-[acyl-carrier protein] reductase: AB2L57_08905, AB2L57_13110.
- Hexanoyl-[acp] + Malonyl-[acyl-carrier protein] => 3-Oxooctanoyl-[acp]. Hexanoyl-[acp] + Malonyl-[acyl-carrier protein] <=> 3-Oxooctanoyl-[acp] + CO2 + Acyl-carrier protein (R04957, EC 2.3.1.179). Catalysed by 3-oxoacyl-[acyl-carrier-protein] synthase II: AB2L57_12250.
- 3-Oxooctanoyl-[acp] => (3R)-3-Hydroxyoctanoyl-[acyl-carrier protein]. (3R)-3-Hydroxyoctanoyl-[acyl-carrier protein] + NADP+ <=> 3-Oxooctanoyl-[acp] + NADPH + H+ (R04536, EC 1.1.1.100). Catalysed by 3-oxoacyl-[acyl-carrier protein] reductase: AB2L57_08905, AB2L57_13110.
- Octanoyl-[acp] + Malonyl-[acyl-carrier protein] => 3-Oxodecanoyl-[acp]. Octanoyl-[acp] + Malonyl-[acyl-carrier protein] <=> 3-Oxodecanoyl-[acp] + CO2 + Acyl-carrier protein (R04960, EC 2.3.1.179). Catalysed by 3-oxoacyl-[acyl-carrier-protein] synthase II: AB2L57_12250.
- 3-Oxodecanoyl-[acp] => (3R)-3-Hydroxydecanoyl-[acyl-carrier protein]. (3R)-3-Hydroxydecanoyl-[acyl-carrier protein] + NADP+ <=> 3-Oxodecanoyl-[acp] + NADPH (R04534, EC 1.1.1.100). Catalysed by 3-oxoacyl-[acyl-carrier protein] reductase: AB2L57_08905, AB2L57_13110.
- Decanoyl-[acp] + Malonyl-[acyl-carrier protein] => 3-Oxododecanoyl-[acp]. Decanoyl-[acp] + Malonyl-[acyl-carrier protein] <=> 3-Oxododecanoyl-[acp] + CO2 + Acyl-carrier protein (R04963, EC 2.3.1.179). Catalysed by 3-oxoacyl-[acyl-carrier-protein] synthase II: AB2L57_12250.
- 3-Oxododecanoyl-[acp] => (3R)-3-Hydroxydodecanoyl-[acyl-carrier protein]. (3R)-3-Hydroxydodecanoyl-[acyl-carrier protein] + NADP+ <=> 3-Oxododecanoyl-[acp] + NADPH + H+ (R04964, EC 1.1.1.100). Catalysed by 3-oxoacyl-[acyl-carrier protein] reductase: AB2L57_08905, AB2L57_13110.
- Dodecanoyl-[acyl-carrier protein] + Malonyl-[acyl-carrier protein] => 3-Oxotetradecanoyl-[acp]. Dodecanoyl-[acyl-carrier protein] + Malonyl-[acyl-carrier protein] <=> 3-Oxotetradecanoyl-[acp] + CO2 + Acyl-carrier protein (R04726, EC 2.3.1.179). Catalysed by 3-oxoacyl-[acyl-carrier-protein] synthase II: AB2L57_12250.
- 3-Oxotetradecanoyl-[acp] => (3R)-3-Hydroxytetradecanoyl-[acyl-carrier protein]. (3R)-3-Hydroxytetradecanoyl-[acyl-carrier protein] + NADP+ <=> 3-Oxotetradecanoyl-[acp] + NADPH + H+ (R04566, EC 1.1.1.100). Catalysed by 3-oxoacyl-[acyl-carrier protein] reductase: AB2L57_08905, AB2L57_13110.
- Tetradecanoyl-[acp] + Malonyl-[acyl-carrier protein] => 3-Oxohexadecanoyl-[acp]. Tetradecanoyl-[acp] + Malonyl-[acyl-carrier protein] <=> 3-Oxohexadecanoyl-[acp] + CO2 + Acyl-carrier protein (R04968, EC 2.3.1.179). Catalysed by 3-oxoacyl-[acyl-carrier-protein] synthase II: AB2L57_12250.
- 3-Oxohexadecanoyl-[acp] => (3R)-3-Hydroxypalmitoyl-[acyl-carrier protein]. (3R)-3-Hydroxypalmitoyl-[acyl-carrier protein] + NADP+ <=> 3-Oxohexadecanoyl-[acp] + NADPH + H+ (R04543, EC 1.1.1.100). Catalysed by 3-oxoacyl-[acyl-carrier protein] reductase: AB2L57_08905, AB2L57_13110.
- (6Z,9Z,12Z,15Z,18Z,21Z)-Tetracosahexaenoyl-CoA => (2E,6Z,9Z,12Z,15Z,18Z,21Z)-Tetracosaheptaenoyl-CoA. (6Z,9Z,12Z,15Z,18Z,21Z)-Tetracosahexaenoyl-CoA + Oxygen <=> (2E,6Z,9Z,12Z,15Z,18Z,21Z)-Tetracosaheptaenoyl-CoA + Hydrogen peroxide (R07934, EC 1.3.3.6). Catalysed by acyl-CoA oxidase: AB2L57_00815.
- (6Z,9Z,12Z,15Z,18Z)-Tetracosapentaenoyl-CoA => (2E,6Z,9Z,12Z,15Z,18Z)-Tetracosahexaenoyl-CoA. (6Z,9Z,12Z,15Z,18Z)-Tetracosapentaenoyl-CoA + Oxygen <=> (2E,6Z,9Z,12Z,15Z,18Z)-Tetracosahexaenoyl-CoA + Hydrogen peroxide (R07950, EC 1.3.3.6). Catalysed by acyl-CoA oxidase: AB2L57_00815.
- Hexadecanoic acid => Palmitoyl-CoA. ATP + Hexadecanoic acid + CoA <=> AMP + Palmitoyl-CoA + Diphosphate (R01280, EC 6.2.1.3). Catalysed by long-chain-fatty-acid---CoA ligase: AB2L57_02350, AB2L57_08355, AB2L57_10270.
- Hexadecanoyl-[acp] => 3-Oxostearoyl-[acp]. Hexadecanoyl-[acp] + Malonyl-[acyl-carrier protein] <=> 3-Oxostearoyl-[acp] + Acyl-carrier protein + CO2 (R07762, EC 2.3.1.179). Catalysed by 3-oxoacyl-[acyl-carrier-protein] synthase II: AB2L57_12250.
- 3-Oxostearoyl-[acp] => (3R)-3-Hydroxyoctadecanoyl-[acyl-carrier protein]. 3-Oxostearoyl-[acp] + NADPH + H+ <=> (3R)-3-Hydroxyoctadecanoyl-[acyl-carrier protein] + NADP+ (R07763, EC 1.1.1.100). Catalysed by 3-oxoacyl-[acyl-carrier protein] reductase: AB2L57_08905, AB2L57_13110.

## Modules complete in this genome
- beta-Oxidation, acyl-CoA synthesis (M00086)
